Fatty acid biosynthesis in Nitrosomonas europaea ATCC 19718
Subsystem of Nitrosomonas_europaea_ATCC_19718_SEED_model (chaplenf/microBiome-v3.4), a genome-scale metabolic model of Nitrosomonas europaea ATCC 19718. It holds 37 reactions and 10 genes.
The model file names no subsystems; reactions are grouped by the subsystem or pathway that their identifiers have in BiGG, VMH, KEGG or MetaCyc, so a group may be only a fragment of its pathway.

- NADPH + H+ + 3-Oxostearoyl-[acp] <-> NADP + 3-Hydroxystearoyl-[acp] in the cytosol. 3oxoacyl-acp reductase (c18:0) (EC 1.1.1.100), encoded by peg.1581.
- 3-Hydroxystearoyl-[acp] <-> H2O + (2E)-Octadecenoyl-[acp] in the cytosol. 3hydroxyacyl-acp dehydratase (c18:0) (EC 4.2.1.-), encoded by peg.1639.
- (2E)-Octadecenoyl-[acp] + NADH + H+ -> NADH_C21H27N7O14P2 + Stearoyl-[acyl-carrier protein] in the cytosol. rxn07579 (EC 1.3.1.-, 1.3.1.9), encoded by peg.2106.
- NADP + (R)-3-Hydroxybutanoyl-[acyl-carrier protein] <-> NADPH + H+ + Acetoacetyl-ACP in the cytosol. (3R)-3-Hydroxybutanoyl-[acyl-carrier protein]:NADP+ oxidoreductase (EC 1.1.1.100), encoded by peg.1581.
- NADP + R-3-hydroxypalmitoyl-acyl-carrierprotein- <-> NADPH + H+ + 3-oxohexadecanoyl-acp in the cytosol. (3R)-3-Hydroxypalmitoyl-[acyl-carrier-protein]:NADP+ oxidoreductase (EC 1.1.1.100), encoded by peg.1581.
- D-3-Hydroxydodecanoyl-[acp] <-> H2O + (2E)-Dodecenoyl-[acp] in the cytosol. (3R)-3-Hydroxybutanoyl-[acyl-carrier-protein] hydro-lyase (EC 2.3.1.85), encoded by peg.1639.
- NADH + H+ + (2E)-Dodecenoyl-[acp] -> NADH_C21H27N7O14P2 + Dodecanoyl-ACP in the cytosol. Dodecanoyl-[acyl-carrier protein]:malonyl-CoA (EC 1.3.1.9), encoded by peg.2106.
- H+ + Dodecanoyl-ACP + Malonyl-acyl-carrierprotein- -> CO2 + 3-oxotetradecanoyl-acp + ACP in the cytosol. dodecanoyl-[acyl-carrier-protein]:malonyl-[acyl-carrier-protein] (EC 2.3.1.41), encoded by peg.1579 and peg.1583.
- NADP + HMA <-> NADPH + H+ + 3-oxotetradecanoyl-acp in the cytosol. (3R)-3-Hydroxytetradecanoyl-[acyl-carrier-protein]:NADP+ (EC 1.1.1.100), encoded by peg.1581.
- CO2 + ACP + 3-Oxostearoyl-[acp] -> hexadecanoyl-acp + Malonyl-acyl-carrierprotein- in the cytosol. 3oxoacyl-acp synthase (c18:0) (EC 2.3.1.-, 2.3.1.179, 2.3.1.41), encoded by peg.1579 and peg.1583.
- H2O + hexadecanoyl-acp -> ACP + H+ + Palmitate in the cytosol. Oleoyl-[acyl-carrier-protein] hydrolase (EC 2.3.1.85, 3.1.2.14), no gene assigned.
- ATP + CoA + H+ + Palmitate -> PPi + AMP + Palmitoyl-CoA in the cytosol. Palmitate:CoA ligase (AMP-forming) (EC 6.2.1.3), encoded by peg.1083 or peg.1488 or peg.1591 or peg.2136.
- CoA + hexadecanoyl-acp <-> Palmitoyl-CoA + ACP in the cytosol. hexadecanoyl-ACP:[acyl-carrier-protein] transferase (EC 2.3.1.2), encoded by peg.1580.
- Malonyl-CoA + ACP <-> CoA + Malonyl-acyl-carrierprotein- in the cytosol. malonyl-ACP:[acyl-carrier-protein] transferase (EC 2.3.1.0), encoded by peg.1580.
- H+ + Octanoyl-ACP + Malonyl-acyl-carrierprotein- -> CO2 + 3-oxodecanoyl-acp + ACP in the cytosol. Octanoyl-[acyl-carrier protein]:malonyl-[acyl-carrier-protein] (EC 2.3.1.41), encoded by peg.1579 and peg.1583.
- NADP + (R)-3-Hydroxydecanoyl-[acyl-carrier protein] <-> NADPH + H+ + 3-oxodecanoyl-acp in the cytosol. (3R)-3-Hydroxydecanoyl-[acyl-carrier-protein]:NADP+ oxidoreductase (EC 1.1.1.100), encoded by peg.1581.
- Acetyl-CoA + ACP <-> CoA + Acetyl-ACP in the cytosol. acetyl-CoA:[acyl-carrier-protein] S-acetyltransferase (EC 2.3.1.38), encoded by peg.1579.
- H+ + Malonyl-acyl-carrierprotein- + Acetyl-ACP -> CO2 + Acetoacetyl-ACP + ACP in the cytosol. Acyl-[acyl-carrier-protein]:malonyl-[acyl-carrier-protein] (EC 2.3.1.41), encoded by peg.1579 and peg.1583.
- H+ + Hexanoyl-ACP + Malonyl-acyl-carrierprotein- -> CO2 + 3-oxooctanoyl-acp + ACP in the cytosol. hexanoyl-[acyl-carrier protein]:malonyl-[acyl-carrier-protein] (EC 2.3.1.41), encoded by peg.1579 and peg.1583.
- NADP + (R)-3-Hydroxyoctanoyl-[acyl-carrier protein] <-> NADPH + H+ + 3-oxooctanoyl-acp in the cytosol. (3R)-3-Hydroxyoctanoyl-[acyl-carrier-protein]:NADP+ oxidoreductase (EC 1.1.1.100), encoded by peg.1581.
- H+ + Myristoyl-ACP + Malonyl-acyl-carrierprotein- -> CO2 + 3-oxohexadecanoyl-acp + ACP in the cytosol. Tetradecanoyl-[acyl-carrier protein]:malonyl-[acyl-carrier-protein] (EC 2.3.1.41), encoded by peg.1579 and peg.1583.
- H+ + Butyryl-ACP + Malonyl-acyl-carrierprotein- -> CO2 + 3-Oxohexanoyl-[acp] + ACP in the cytosol. butyryl-[acyl-carrier protein]:malonyl-[acyl-carrier-protein] (EC 2.3.1.41), encoded by peg.1579 and peg.1583.
- NADP + D-3-Hydroxyhexanoyl-[acp] <-> NADPH + H+ + 3-Oxohexanoyl-[acp] in the cytosol. (3R)-3-Hydroxyhexanoyl-[acyl-carrier-protein]:NADP+ oxidoreductase (EC 1.1.1.100), encoded by peg.1581.
- H+ + Decanoyl-ACP + Malonyl-acyl-carrierprotein- -> CO2 + 3-oxododecanoyl-acp + ACP in the cytosol. Decanoyl-[acyl-carrier protein]:malonyl-[acyl-carrier-protein] (EC 2.3.1.41), encoded by peg.1579 and peg.1583.
- NADP + D-3-Hydroxydodecanoyl-[acp] <-> NADPH + H+ + 3-oxododecanoyl-acp in the cytosol. (3R)-3-Hydroxydodecanoyl-[acyl-carrier-protein]:NADP+ oxidoreductase (EC 1.1.1.100), encoded by peg.1581.
- (R)-3-Hydroxyoctanoyl-[acyl-carrier protein] <-> H2O + (2E)-Octenoyl-[acp] in the cytosol. (3R)-3-Hydroxybutanoyl-[acyl-carrier-protein] hydro-lyase (EC 2.3.1.85), encoded by peg.1639.
- NADH + H+ + (2E)-Octenoyl-[acp] -> NADH_C21H27N7O14P2 + Octanoyl-ACP in the cytosol. Octanoyl-[acyl-carrier protein]:malonyl-CoA (EC 1.3.1.9), encoded by peg.2106.
- HMA <-> H2O + (2E)-Tetradecenoyl-[acp] in the cytosol. (3R)-3-Hydroxypalmitoyl-[acyl-carrier-protein] hydro-lyase (EC 2.3.1.85), encoded by peg.1639.
- NADH + H+ + (2E)-Tetradecenoyl-[acp] -> NADH_C21H27N7O14P2 + Myristoyl-ACP in the cytosol. Tetradecanoyl-[acyl-carrier protein]:malonyl-CoA (EC 1.3.1.9), encoded by peg.2106.
- (R)-3-Hydroxybutanoyl-[acyl-carrier protein] <-> H2O + But-2-enoyl-[acyl-carrier protein] in the cytosol. (3R)-3-Hydroxybutanoyl-[acyl-carrier-protein] hydro-lyase (EC 4.2.1.58), encoded by peg.1639.
- NADH + H+ + But-2-enoyl-[acyl-carrier protein] -> NADH_C21H27N7O14P2 + Butyryl-ACP in the cytosol. Butyryl-[acyl-carrier protein]:malonyl-CoA (EC 1.3.1.9), encoded by peg.2106.
- R-3-hydroxypalmitoyl-acyl-carrierprotein- <-> H2O + (2E)-Hexadecenoyl-[acp] in the cytosol. (3R)-3-Hydroxypalmitoyl-[acyl-carrier-protein] hydro-lyase (EC 2.3.1.85), encoded by peg.1639.
- NADH + H+ + (2E)-Hexadecenoyl-[acp] -> NADH_C21H27N7O14P2 + hexadecanoyl-acp in the cytosol. Hexadecanoyl-[acyl-carrier protein]:malonyl-CoA (EC 1.3.1.9), encoded by peg.2106.
- (R)-3-Hydroxydecanoyl-[acyl-carrier protein] <-> H2O + (2E)-Decenoyl-[acp] in the cytosol. (3R)-3-Hydroxybutanoyl-[acyl-carrier-protein] hydro-lyase (EC 2.3.1.85), encoded by peg.1639.
- NADH + H+ + (2E)-Decenoyl-[acp] -> NADH_C21H27N7O14P2 + Decanoyl-ACP in the cytosol. Decanoyl-[acyl-carrier protein]:malonyl-CoA (EC 1.3.1.9), encoded by peg.2106.
- D-3-Hydroxyhexanoyl-[acp] <-> H2O + (2E)-Hexenoyl-[acp] in the cytosol. (3R)-3-Hydroxybutanoyl-[acyl-carrier-protein] hydro-lyase (EC 2.3.1.85), encoded by peg.1639.
- NADH + H+ + (2E)-Hexenoyl-[acp] -> NADH_C21H27N7O14P2 + Hexanoyl-ACP in the cytosol. Hexanoyl-[acyl-carrier protein]:malonyl-CoA (EC 1.3.1.9), encoded by peg.2106.